Pinene, camphor and geraniol degradation - Shewanella sp. LZH-2
KEGG pathway shel00907
Organism: Shewanella sp. LZH-2 (Prokaryotes > Bacteria > other Gammaproteobacteria > Shewanella)
The steps and any description are KEGG's general ones. This genome's genes are matched to them by orthology.
Only part of this genome's gene assignments is listed here.
Class: Metabolism > Metabolism of terpenoids and polyketides

Reactions
* 7-Methyl-3-oxo-6-octenoyl-CoA => 5-Methylhex-4-enoyl-CoA. 7-Methyl-3-oxo-6-octenoyl-CoA + CoA <=> 5-Methylhex-4-enoyl-CoA + Acetyl-CoA (R08091, EC 2.3.1.16). Catalysed by acetyl-CoA acyltransferase: fadA (JM642_00065), fadI (JM642_07305).
* (2E)-5-Methylhexa-2,4-dienoyl-CoA => 3-Hydroxy-5-methylhex-4-enoyl-CoA. (2E)-5-Methylhexa-2,4-dienoyl-CoA + H2O <=> 3-Hydroxy-5-methylhex-4-enoyl-CoA (R08093, EC 4.2.1.17). Catalysed by 3-hydroxyacyl-CoA dehydrogenase / enoyl-CoA hydratase / 3-hydroxybutyryl-CoA epimerase: fadJ (JM642_07310); 3-hydroxyacyl-CoA dehydrogenase / enoyl-CoA hydratase / 3-hydroxybutyryl-CoA epimerase / enoyl-CoA isomerase: fadB (JM642_00070).
* 3-Hydroxy-5-methylhex-4-enoyl-CoA => 5-Methyl-3-oxo-4-hexenoyl-CoA. 3-Hydroxy-5-methylhex-4-enoyl-CoA + NAD+ <=> 5-Methyl-3-oxo-4-hexenoyl-CoA + NADH + H+ (R08094, EC 1.1.1.35). Catalysed by 3-hydroxyacyl-CoA dehydrogenase / enoyl-CoA hydratase / 3-hydroxybutyryl-CoA epimerase: fadJ; 3-hydroxyacyl-CoA dehydrogenase / enoyl-CoA hydratase / 3-hydroxybutyryl-CoA epimerase / enoyl-CoA isomerase: fadB.
* 5-Methyl-3-oxo-4-hexenoyl-CoA => 3-Methylcrotonyl-CoA. 5-Methyl-3-oxo-4-hexenoyl-CoA + CoA <=> 3-Methylcrotonyl-CoA + Acetyl-CoA (R08095, EC 2.3.1.16). Catalysed by acetyl-CoA acyltransferase: fadA, fadI.
* cis-2-Methyl-5-isopropylhexa-2,5-dienoyl-CoA => 3-Hydroxy-2,6-dimethyl-5-methylene-heptanoyl-CoA. cis-2-Methyl-5-isopropylhexa-2,5-dienoyl-CoA + H2O <=> 3-Hydroxy-2,6-dimethyl-5-methylene-heptanoyl-CoA (R06411, EC 4.2.1.17). Catalysed by 3-hydroxyacyl-CoA dehydrogenase / enoyl-CoA hydratase / 3-hydroxybutyryl-CoA epimerase: fadJ; 3-hydroxyacyl-CoA dehydrogenase / enoyl-CoA hydratase / 3-hydroxybutyryl-CoA epimerase / enoyl-CoA isomerase: fadB.
* trans-2-Methyl-5-isopropylhexa-2,5-dienoyl-CoA => 3-Hydroxy-2,6-dimethyl-5-methylene-heptanoyl-CoA. trans-2-Methyl-5-isopropylhexa-2,5-dienoyl-CoA + H2O <=> 3-Hydroxy-2,6-dimethyl-5-methylene-heptanoyl-CoA (R06412, EC 4.2.1.17). Catalysed by 3-hydroxyacyl-CoA dehydrogenase / enoyl-CoA hydratase / 3-hydroxybutyryl-CoA epimerase: fadJ; 3-hydroxyacyl-CoA dehydrogenase / enoyl-CoA hydratase / 3-hydroxybutyryl-CoA epimerase / enoyl-CoA isomerase: fadB.
